# Metabolic pathways - Helicobacter pylori 52 (part 3 of 4)
KEGG pathway hpz01100
Organism: Helicobacter pylori 52 (Prokaryotes > Bacteria > Campylobacterota > Helicobacter)
The steps and any description are KEGG's general ones. This genome's genes are matched to them by orthology.

Valine/isoleucine biosynthesis, pyruvate => valine / 2-oxobutanoate => isoleucine (module M00019, partly present):
Step 9: (R)-2,3-Dihydroxy-3-methylpentanoate <=> (S)-3-Methyl-2-oxopentanoic acid. Reaction R05070. No gene is listed for this step.
Step 10: (S)-3-Methyl-2-oxopentanoic acid <=> L-Isoleucine. L-Isoleucine + 2-Oxoglutarate <=> (S)-3-Methyl-2-oxopentanoic acid + L-Glutamate (R02199, EC 2.6.1.42). Catalysed by branched-chain amino acid aminotransferase: ilvE.

De novo pyrimidine biosynthesis, glutamine (+ PRPP) => UMP (module M00051, partly present):
Step 1: L-Glutamine <=> Carbamoyl phosphate. 2 ATP + L-Glutamine + HCO3- + H2O <=> 2 ADP + Orthophosphate + L-Glutamate + Carbamoyl phosphate (R00575, EC 6.3.5.5). Catalysed by carbamoyl-phosphate synthase large subunit: carB (HPKB_0887); carbamoyl-phosphate synthase small subunit: carA (HPKB_1173).
Step 2: Carbamoyl phosphate <=> N-Carbamoyl-L-aspartate. Carbamoyl phosphate + L-Aspartate <=> Orthophosphate + N-Carbamoyl-L-aspartate (R01397, EC 2.1.3.2). Catalysed by aspartate carbamoyltransferase catalytic subunit: pyrB (HPKB_0369).
Step 3: N-Carbamoyl-L-aspartate <=> (S)-Dihydroorotate. (S)-Dihydroorotate + H2O <=> N-Carbamoyl-L-aspartate (R01993, EC 3.5.2.3). Catalysed by dihydroorotase: HPKB_0277, HPKB_0763.
Step 4: (S)-Dihydroorotate <=> Orotate. (S)-Dihydroorotate + Quinone <=> Orotate + Hydroquinone (R01868, EC 1.3.5.2). Catalysed by dihydroorotate dehydrogenase: HPKB_0440.
Step 5: Orotate + 5-Phospho-alpha-D-ribose 1-diphosphate <=> Orotidine 5'-phosphate. Orotidine 5'-phosphate + Diphosphate <=> Orotate + 5-Phospho-alpha-D-ribose 1-diphosphate (R01870, EC 2.4.2.10). Catalysed by orotate phosphoribosyltransferase: pyrE (HPKB_1192).
Step 6: Orotidine 5'-phosphate <=> UMP. Orotidine 5'-phosphate <=> UMP + CO2 (R00965, EC 4.1.1.23). Catalysed by orotidine-5'-phosphate decarboxylase: HPKB_0005.

CMP-Pse5Ac7Ac biosynthesis, UDP-GlcNAc => CMP-Pse5Ac7Ac (module M01007, partly present):
Step 1: UDP-N-acetyl-alpha-D-glucosamine <=> UDP-2-acetamido-2,6-dideoxy-beta-L-arabino-hexos-4-ulose. UDP-N-acetyl-alpha-D-glucosamine <=> UDP-2-acetamido-2,6-dideoxy-beta-L-arabino-hexos-4-ulose + H2O (R09697, EC 4.2.1.115). Catalysed by UDP-N-acetylglucosamine 4,6-dehydratase: HPKB_0505.
Step 2: UDP-2-acetamido-2,6-dideoxy-beta-L-arabino-hexos-4-ulose <=> UDP-4-amino-4,6-dideoxy-N-acetyl-beta-L-altrosamine. UDP-4-amino-4,6-dideoxy-N-acetyl-beta-L-altrosamine + 2-Oxoglutarate <=> UDP-2-acetamido-2,6-dideoxy-beta-L-arabino-hexos-4-ulose + L-Glutamate (R09825, EC 2.6.1.92). Catalysed by UDP-4-amino-4,6-dideoxy-L-N-acetyl-beta-L-altrosamine transaminase: HPKB_1017.
Step 3: UDP-4-amino-4,6-dideoxy-N-acetyl-beta-L-altrosamine <=> UDP-2,4-bis(acetamido)-2,4,6-trideoxy-beta-L-altropyranose. Reaction R09842. No gene is listed for this step.
Step 4: UDP-2,4-bis(acetamido)-2,4,6-trideoxy-beta-L-altropyranose <=> 2,4-Bis(acetamido)-2,4,6-trideoxy-beta-L-altropyranose. UDP-2,4-bis(acetamido)-2,4,6-trideoxy-beta-L-altropyranose + H2O <=> 2,4-Bis(acetamido)-2,4,6-trideoxy-beta-L-altropyranose + UDP (R09834, EC 3.6.1.57). Catalysed by UDP-2,4-diacetamido-2,4,6-trideoxy-beta-L-altropyranose hydrolase: HPKB_0334.
Step 5: 2,4-Bis(acetamido)-2,4,6-trideoxy-beta-L-altropyranose <=> Pseudaminic acid. 2,4-Bis(acetamido)-2,4,6-trideoxy-beta-L-altropyranose + Phosphoenolpyruvate + H2O <=> Pseudaminic acid + Orthophosphate (R09841, EC 2.5.1.97). Catalysed by pseudaminic acid synthase: HPKB_0188.
Step 6: Pseudaminic acid <=> CMP-pseudaminic acid. Pseudaminic acid + CTP <=> CMP-pseudaminic acid + Diphosphate (R09843, EC 2.7.7.81). Catalysed by pseudaminic acid cytidylyltransferase: HPKB_0333.

NAD biosynthesis, aspartate => quinolinate => NAD (module M00115, partly present):
Step 1: L-Aspartate <=> Iminoaspartate. Reaction R00481 or R07410 or R07407. No gene is listed for this step.
Step 2: Iminoaspartate <=> Quinolinate. Quinolinate + 2 H2O + Orthophosphate <=> Iminoaspartate + Glycerone phosphate (R04292, EC 2.5.1.72). Catalysed by quinolinate synthase: HPKB_0046.
Step 3: Quinolinate <=> Nicotinate D-ribonucleotide. Nicotinate D-ribonucleotide + Diphosphate + CO2 <=> Quinolinate + 5-Phospho-alpha-D-ribose 1-diphosphate (R03348, EC 2.4.2.19). Catalysed by nicotinate-nucleotide pyrophosphorylase (carboxylating): HPKB_0047.
Step 4: Nicotinate D-ribonucleotide <=> Deamino-NAD+. ATP + Nicotinate D-ribonucleotide <=> Diphosphate + Deamino-NAD+ (R03005, EC 2.7.7.18). Catalysed by nicotinate-nucleotide adenylyltransferase: HPKB_1269.
Step 5: Deamino-NAD+ <=> NAD+. ATP + Deamino-NAD+ + Ammonia <=> AMP + Diphosphate + NAD+ (R00189, EC 6.3.1.5). Catalysed by NAD+ synthase: nadE (HPKB_0336).

Pantothenate biosynthesis, valine/L-aspartate => pantothenate (module M00119, partly present):
Step 1: L-Valine <=> 3-Methyl-2-oxobutanoic acid. Reaction R01214 (ilvE), as in step 5 of module M00019.
Step 2: 3-Methyl-2-oxobutanoic acid <=> 2-Dehydropantoate. 5,10-Methylenetetrahydrofolate + 3-Methyl-2-oxobutanoic acid + H2O <=> Tetrahydrofolate + 2-Dehydropantoate (R01226, EC 2.1.2.11). Catalysed by 3-methyl-2-oxobutanoate hydroxymethyltransferase: panB (HPKB_0394).
Step 3: 2-Dehydropantoate <=> (R)-Pantoate. Reaction R02472. No gene is listed for this step.
Step 4: New starting compound: L-Aspartate <=> beta-Alanine. L-Aspartate <=> beta-Alanine + CO2 (R00489, EC 4.1.1.11). Catalysed by aspartate 1-decarboxylase: HPKB_1288.
Step 5: (R)-Pantoate + beta-Alanine <=> Pantothenate. ATP + (R)-Pantoate + beta-Alanine <=> AMP + Diphosphate + Pantothenate (R02473, EC 6.3.2.1). Catalysed by pantoate--beta-alanine ligase: panC (HPKB_0006).

Tyrosine biosynthesis, chorismate => HPP => tyrosine (module M00025, partly present):
Step 1: Chorismate <=> Prephenate (R01715, EC 5.4.99.5). Catalysed by chorismate mutase: HPKB_0302.
Step 2: Prephenate <=> 3-(4-Hydroxyphenyl)pyruvate. Prephenate + NAD+ <=> 3-(4-Hydroxyphenyl)pyruvate + CO2 + NADH + H+ (R01728, EC 1.3.1.12). Catalysed by prephenate dehydrogenase: tyrA (HPKB_0028).
Step 3: 3-(4-Hydroxyphenyl)pyruvate <=> L-Tyrosine. L-Tyrosine + 2-Oxoglutarate <=> 3-(4-Hydroxyphenyl)pyruvate + L-Glutamate (R00734, EC 2.6.1.1). Catalysed by aspartate aminotransferase: aspB (HPKB_0674).

C1-unit interconversion, prokaryotes (module M00140, partly present):
Step 1: Tetrahydrofolate <=> 5,10-Methylenetetrahydrofolate. 5,10-Methylenetetrahydrofolate + Glycine + H2O <=> Tetrahydrofolate + L-Serine (R00945, EC 2.1.2.1). Catalysed by glycine hydroxymethyltransferase: glyA (HPKB_0193).
Step 2: 5,10-Methylenetetrahydrofolate <=> 5,10-Methenyltetrahydrofolate. 5,10-Methylenetetrahydrofolate + NADP+ <=> 5,10-Methenyltetrahydrofolate + NADPH (R01220, EC 1.5.1.5). Catalysed by methylenetetrahydrofolate dehydrogenase (NADP+) / methenyltetrahydrofolate cyclohydrolase: folD (HPKB_0767).
Step 3: 5,10-Methenyltetrahydrofolate <=> 10-Formyltetrahydrofolate. 5,10-Methenyltetrahydrofolate + H2O <=> 10-Formyltetrahydrofolate + H+ (R01655, EC 3.5.4.9). Catalysed by methylenetetrahydrofolate dehydrogenase (NADP+) / methenyltetrahydrofolate cyclohydrolase: folD.
Step 4: 10-Formyltetrahydrofolate <=> Tetrahydrofolate. Reaction R00943. No gene is listed for this step.

GDP-D-Rha4N biosynthesis, Fru-6P => GDP-D-Rha4N (module M01006, partly present):
Step 1: D-Fructose 6-phosphate <=> D-Mannose 6-phosphate. Reaction R00772. No gene is listed for this step.
Step 2: D-Mannose 6-phosphate <=> D-Mannose 1-phosphate (R01818, EC 5.4.2.8). Catalysed by phosphomannomutase / phosphoglucomutase: HPKB_1211.
Step 3: D-Mannose 1-phosphate <=> GDP-mannose. GTP + D-Mannose 1-phosphate <=> Diphosphate + GDP-mannose (R00885, EC 2.7.7.13). Catalysed by mannose-1-phosphate guanylyltransferase: manC (HPKB_1280).
Step 4: GDP-mannose <=> GDP-4-dehydro-6-deoxy-D-mannose. Reaction R00888 (gmd), as in step 1 of module M01016.
Step 5: GDP-4-dehydro-6-deoxy-D-mannose <=> GDP-4-amino-4,6-dideoxy-alpha-D-mannose. Reaction R10460. No gene is listed for this step.

Serine biosynthesis, glycerate-3P => serine (module M00020, partly present):
Step 1: 3-Phospho-D-glycerate <=> 3-Phosphonooxypyruvate. 3-Phospho-D-glycerate + NAD+ <=> 3-Phosphonooxypyruvate + NADH + H+ (R01513, EC 1.1.1.95). Catalysed by D-3-phosphoglycerate dehydrogenase / 2-oxoglutarate reductase: serA (HPKB_0986).
Step 2: 3-Phosphonooxypyruvate <=> O-Phospho-L-serine. Reaction R04173. No gene is listed for this step.
Step 3: O-Phospho-L-serine <=> L-Serine. O-Phospho-L-serine + H2O <=> L-Serine + Orthophosphate (R00582, EC 3.1.3.3). Catalysed by phosphoserine phosphatase: HPKB_0692.

C10-C20 isoprenoid biosynthesis, bacteria (module M00364, partly present):
Step 1: Dimethylallyl diphosphate + Isopentenyl diphosphate <=> Geranyl diphosphate. Dimethylallyl diphosphate + Isopentenyl diphosphate <=> Diphosphate + Geranyl diphosphate (R01658, EC 2.5.1.1). Catalysed by farnesyl diphosphate synthase: HPKB_0897.
Step 2: Geranyl diphosphate + Isopentenyl diphosphate <=> trans,trans-Farnesyl diphosphate. Geranyl diphosphate + Isopentenyl diphosphate <=> Diphosphate + trans,trans-Farnesyl diphosphate (R02003, EC 2.5.1.10). Catalysed by farnesyl diphosphate synthase: HPKB_0897.
Step 3: trans,trans-Farnesyl diphosphate + Isopentenyl diphosphate <=> Geranylgeranyl diphosphate. Reaction R02061. No gene is listed for this step.

Methionine degradation (module M00035, partly present):
Step 1: L-Methionine <=> S-Adenosyl-L-methionine. Orthophosphate + Diphosphate + S-Adenosyl-L-methionine <=> ATP + L-Methionine + H2O (R00177, EC 2.5.1.6). Catalysed by S-adenosylmethionine synthetase: HPKB_0205.
Step 2: S-Adenosyl-L-methionine <=> S-Adenosyl-L-homocysteine. S-Adenosyl-L-methionine + DNA cytosine <=> S-Adenosyl-L-homocysteine + 5-Methylcytosine in DNA (R04858, EC 2.1.1.37). Catalysed by DNA (cytosine-5)-methyltransferase 1: HPKB_0060, HPKB_0359, HPKB_0465, HPKB_1051, dcm (HPKB_1374).
Step 3: S-Adenosyl-L-homocysteine <=> L-Homocysteine. Reaction R00192. No gene is listed for this step.
Step 4: L-Serine + L-Homocysteine <=> L-Cystathionine. Reaction R01290. No gene is listed for this step.

Polyamine biosynthesis, arginine => agmatine => putrescine => spermidine (module M00133, partly present):
Step 1: L-Arginine <=> Agmatine. L-Arginine <=> Agmatine + CO2 (R00566, EC 4.1.1.19). Catalysed by arginine decarboxylase: HPKB_0960.
Step 2: Agmatine <=> Putrescine. Reaction R01157. No gene is listed for this step.
Step 3: New starting compound: S-Adenosyl-L-methionine <=> S-Adenosylmethioninamine. Reaction R00178. No gene is listed for this step.
Step 4: S-Adenosylmethioninamine + Putrescine <=> Spermidine. S-Adenosylmethioninamine + Putrescine <=> 5'-Methylthioadenosine + Spermidine (R01920, EC 2.5.1.16). Catalysed by spermidine synthase: speE (HPKB_0514).

Guanine ribonucleotide degradation, GMP => Urate (module M00959, partly present):
Step 1: GMP <=> Guanosine. GMP + H2O <=> Guanosine + Orthophosphate (R01227, EC 3.1.3.5). Catalysed by 5'/3'-nucleotidase: surE (HPKB_0898).
Step 2: Guanosine <=> Guanine. Guanosine + Orthophosphate <=> Guanine + alpha-D-Ribose 1-phosphate (R02147, EC 2.4.2.1). Catalysed by purine-nucleoside phosphorylase: HPKB_1108.
Step 3: Guanine <=> Xanthine. Reaction R01676. No gene is listed for this step.
Step 4: Xanthine <=> Urate. Reaction R02103 or R02107. No gene is listed for this step.

GDP-DDmanHep biosynthesis, sedoheptulose-7P => GDP-DDmanHep (module M01028, partly present):
Step 1: Sedoheptulose 7-phosphate <=> D-glycero-alpha-D-manno-Heptose 7-phosphate (R09769, EC 5.3.1.28). Catalysed by D-sedoheptulose 7-phosphate isomerase: HPKB_0492.
Step 2: D-glycero-alpha-D-manno-Heptose 7-phosphate <=> D-glycero-alpha-D-manno-Heptose 1,7-bisphosphate. Reaction R09770. No gene is listed for this step.
Step 3: D-glycero-alpha-D-manno-Heptose 1,7-bisphosphate <=> D-glycero-alpha-D-manno-Heptose 1-phosphate. D-glycero-alpha-D-manno-Heptose 1,7-bisphosphate + H2O <=> D-glycero-alpha-D-manno-Heptose 1-phosphate + Orthophosphate (R09771, EC 3.1.3.83). Catalysed by D-glycero-D-manno-heptose 1,7-bisphosphate phosphatase: HPKB_0489.
Step 4: D-glycero-alpha-D-manno-Heptose 1-phosphate <=> GDP-D-glycero-alpha-D-manno-heptose. Reaction R09772. No gene is listed for this step.

Further reactions:
- 3-Oxohexanoyl-CoA <=> Butanoyl-CoA + Acetyl-CoA. Acetyl-CoA + Butanoyl-CoA <=> CoA + 3-Oxohexanoyl-CoA (R01177, EC 2.3.1.9). Catalysed by acetyl-CoA C-acetyltransferase: HPKB_0657.
- Acetoacetyl-CoA <=> Acetyl-CoA. 2 Acetyl-CoA <=> CoA + Acetoacetyl-CoA (R00238, EC 2.3.1.9). Catalysed by acetyl-CoA C-acetyltransferase: HPKB_0657.
- 3-Oxopropanoate <=> 3-Hydroxypropanoate. 3-Hydroxypropanoate + NADP+ <=> 3-Oxopropanoate + NADPH + H+ (R09289, EC 1.1.1.-). Catalysed by 3-hydroxy acid dehydrogenase / malonic semialdehyde reductase: HPKB_1027.
- 2-Hydroxymuconate <=> gamma-Oxalocrotonate (R03966, EC 5.3.2.6). Catalysed by 4-oxalocrotonate tautomerase: HPKB_0892.
- 2-Hydroxy-5-methyl-cis,cis-muconate <=> 2-Oxo-5-methyl-cis-muconate (R05389, EC 5.3.2.6). Catalysed by 4-oxalocrotonate tautomerase: HPKB_0892.
- Acetyl-CoA <=> Pyruvate. 2 Reduced ferredoxin + Acetyl-CoA + CO2 + 2 H+ <=> 2 Oxidized ferredoxin + Pyruvate + CoA (R01196, EC 1.2.7.1, 1.2.7.11). Catalysed by pyruvate ferredoxin oxidoreductase alpha subunit: porA (HPKB_1041); pyruvate ferredoxin oxidoreductase beta subunit: porB (HPKB_1042); pyruvate ferredoxin oxidoreductase delta subunit: porD (HPKB_1040); pyruvate ferredoxin oxidoreductase gamma subunit: HPKB_1039; 2-oxoglutarate/2-oxoacid ferredoxin oxidoreductase subunit alpha: oorA; 2-oxoglutarate/2-oxoacid ferredoxin oxidoreductase subunit beta: oorB.
- Acetyl-CoA <=> Pyruvate. Pyruvate + CoA + Oxidized flavodoxin <=> Acetyl-CoA + CO2 + Reduced flavodoxin (R10866, EC 1.2.8.1). Catalysed by pyruvate synthase (flavodoxin) subunit A: porA; pyruvate synthase (flavodoxin) subunit B: porB; pyruvate synthase (flavodoxin) subunit C: HPKB_1039; pyruvate synthase (flavodoxin) subunit D: porD.
- Pyruvate <=> Phosphoenolpyruvate. ATP + Pyruvate + H2O <=> AMP + Phosphoenolpyruvate + Orthophosphate (R00199, EC 2.7.9.2). Catalysed by pyruvate, water dikinase: ppsA (HPKB_0131).
- 2-Oxoglutarate <=> L-Glutamate. L-Glutamate + NADP+ + H2O <=> 2-Oxoglutarate + Ammonia + NADPH + H+ (R00248, EC 1.4.1.4). Catalysed by glutamate dehydrogenase (NADP+): gdhA (HPKB_1003).
- 5'-Methylthioadenosine <=> 5-Methylthio-D-ribose. 5'-Methylthioadenosine + H2O <=> Adenine + 5-Methylthio-D-ribose (R01401, EC 3.2.2.9). Catalysed by adenosylhomocysteine/aminodeoxyfutalosine nucleosidase: HPKB_0101.
- 5-Phosphoribosylamine <=> 5'-Phosphoribosylglycinamide. ATP + 5-Phosphoribosylamine + Glycine <=> ADP + Orthophosphate + 5'-Phosphoribosylglycinamide (R04144, EC 6.3.4.13). Catalysed by phosphoribosylamine---glycine ligase: HPKB_1154.
- 1-(5'-Phosphoribosyl)-5-amino-4-(N-succinocarboxamide)-imidazole <=> 1-(5'-Phosphoribosyl)-5-amino-4-imidazolecarboxamide. 1-(5'-Phosphoribosyl)-5-amino-4-(N-succinocarboxamide)-imidazole <=> Fumarate + 1-(5'-Phosphoribosyl)-5-amino-4-imidazolecarboxamide (R04559, EC 4.3.2.2). Catalysed by adenylosuccinate lyase: HPKB_1043.
- trans-Anhydromevalonate 5-phosphate <=> Isopentenyl phosphate. trans-Anhydromevalonate 5-phosphate <=> Isopentenyl phosphate + CO2 (R12895, EC 4.1.1.126). Catalysed by flavin prenyltransferase: HPKB_1380.
- Glycolate + Oxygen <=> Glyoxylate + Hydrogen peroxide (R00475, EC 1.1.3.15). Catalysed by glycolate dehydrogenase FAD-linked subunit: glcD (HPKB_0831).
- D-Ribulose 1-phosphate <=> Glycerone phosphate. D-Ribulose 1-phosphate <=> Glycerone phosphate + Glycolaldehyde (R12696, EC 4.1.2.17). Catalysed by L-fuculose-phosphate aldolase: HPKB_0124.
- 4-Amino-5-hydroxymethyl-2-methylpyrimidine diphosphate + 2-(2-Carboxy-4-methylthiazol-5-yl)ethyl phosphate <=> Thiamin monophosphate. 4-Amino-5-hydroxymethyl-2-methylpyrimidine diphosphate + 2-(2-Carboxy-4-methylthiazol-5-yl)ethyl phosphate <=> Thiamin monophosphate + Diphosphate + CO2 (R10712, EC 2.5.1.3). Catalysed by thiamine-phosphate pyrophosphorylase: HPKB_0502.
- Demethylmenaquinol <=> Menaquinol. Demethylmenaquinol + S-Adenosyl-L-methionine <=> Menaquinol + S-Adenosyl-L-homocysteine (R09736, EC 2.1.1.163). Catalysed by demethylmenaquinone methyltransferase / 2-methoxy-6-polyprenyl-1,4-benzoquinol methylase: ubiE (HPKB_1387).
- 4-Hydroxybenzoate + all-trans-Polyprenyl diphosphate <=> 4-Hydroxy-3-polyprenylbenzoate. all-trans-Polyprenyl diphosphate + 4-Hydroxybenzoate <=> 4-Hydroxy-3-polyprenylbenzoate + Diphosphate (R05000, EC 2.5.1.39). Catalysed by 4-hydroxybenzoate polyprenyltransferase: ubiA (HPKB_0042).
- 4-Hydroxy-3-polyprenylbenzoate <=> 2-Polyprenylphenol. 2-Polyprenylphenol + CO2 <=> 4-Hydroxy-3-polyprenylbenzoate (R04985, EC 4.1.1.98). Catalysed by 4-hydroxy-3-polyprenylbenzoate decarboxylase: HPKB_0987; flavin prenyltransferase: HPKB_1380.
- 2-Methoxy-6-all-trans-polyprenyl-1,4-benzoquinol <=> 5-Methoxy-2-methyl-3-(all-trans-polyprenyl)benzene-1,4-diol. S-Adenosyl-L-methionine + 2-Methoxy-6-all-trans-polyprenyl-1,4-benzoquinol <=> S-Adenosyl-L-homocysteine + 5-Methoxy-2-methyl-3-(all-trans-polyprenyl)benzene-1,4-diol (R09737, EC 2.1.1.201). Catalysed by demethylmenaquinone methyltransferase / 2-methoxy-6-polyprenyl-1,4-benzoquinol methylase: ubiE.
- L-Cystathionine <=> L-Homocysteine. L-Cystathionine + H2O <=> L-Homocysteine + Ammonia + Pyruvate (R01286, EC 4.4.1.13). Catalysed by cysteine-S-conjugate beta-lyase: HPKB_0119.
- Coproporphyrin III <=> Fe-coproporphyrin III. Fe-coproporphyrin III + 2 H+ <=> Coproporphyrin III + Fe2+ (R11329, EC 4.99.1.9). Catalysed by protoporphyrin/coproporphyrin ferrochelatase: hemH.
- L-Leucine <=> 4-Methyl-2-oxopentanoate. L-Leucine + 2-Oxoglutarate <=> 4-Methyl-2-oxopentanoate + L-Glutamate (R01090, EC 2.6.1.42). Catalysed by branched-chain amino acid aminotransferase: ilvE.
- Oxaloacetate <=> L-Aspartate. L-Aspartate + 2-Oxoglutarate <=> Oxaloacetate + L-Glutamate (R00355, EC 2.6.1.1). Catalysed by aspartate aminotransferase: aspB.
- Anthraniloyl-CoA <=> 2-Methylquinolin-4-ol. Anthraniloyl-CoA + 2 Malonyl-CoA <=> 2-Methylquinolin-4-ol + 3 CO2 + 3 CoA (R12049, EC 2.3.1.-). Catalysed by acyl carrier protein: HPKB_0784.
- Indoleglycerol phosphate <=> Indole. Indoleglycerol phosphate <=> Indole + D-Glyceraldehyde 3-phosphate (R02340, EC 4.2.1.20). Catalysed by tryptophan synthase alpha chain: trpA; tryptophan synthase beta chain: trpB.
- Acetyl phosphate <=> Acetyl-CoA. Acetyl-CoA + Orthophosphate <=> CoA + Acetyl phosphate (R00230, EC 2.3.1.8). Catalysed by phosphate acetyltransferase: HPKB_0872.
- Acetate <=> Acetyl-CoA. ATP + Acetate + CoA <=> AMP + Diphosphate + Acetyl-CoA (R00235, EC 6.2.1.1). Catalysed by acetyl-CoA synthetase: HPKB_0407.
- O-Phospho-4-hydroxy-L-threonine <=> 2-Amino-3-oxo-4-phosphonooxybutyrate. O-Phospho-4-hydroxy-L-threonine + NAD+ <=> 2-Amino-3-oxo-4-phosphonooxybutyrate + NADH + H+ (R05681, EC 1.1.1.262). Catalysed by 4-hydroxythreonine-4-phosphate dehydrogenase: pdxA (HPKB_1505).
- 2-Amino-3-oxo-4-phosphonooxybutyrate <=> 3-Amino-2-oxopropyl phosphate. 2-Amino-3-oxo-4-phosphonooxybutyrate <=> 3-Amino-2-oxopropyl phosphate + CO2 (R07406, EC 1.1.1.262). Catalysed by 4-hydroxythreonine-4-phosphate dehydrogenase: pdxA.
- 3-Amino-2-oxopropyl phosphate <=> Pyridoxine phosphate. 3-Amino-2-oxopropyl phosphate + 1-Deoxy-D-xylulose 5-phosphate <=> Pyridoxine phosphate + Orthophosphate + 2 H2O (R05838, EC 2.6.99.2). Catalysed by pyridoxine 5-phosphate synthase: HPKB_1504.
- IMP <=> Inosine. IMP + H2O <=> Inosine + Orthophosphate (R01126, EC 3.1.3.5). Catalysed by 5'/3'-nucleotidase: surE.
- AMP <=> Adenosine. AMP + H2O <=> Adenosine + Orthophosphate (R00183, EC 3.1.3.5). Catalysed by 5'/3'-nucleotidase: surE.
- Inosine <=> Hypoxanthine. Inosine + Orthophosphate <=> Hypoxanthine + alpha-D-Ribose 1-phosphate (R01863, EC 2.4.2.1). Catalysed by purine-nucleoside phosphorylase: HPKB_1108.
- Thiamine <=> Thiamin diphosphate. ATP + Thiamine <=> AMP + Thiamin diphosphate (R00619, EC 2.7.6.2). Catalysed by thiamine pyrophosphokinase: HPKB_1224.
- S-Adenosyl-L-homocysteine <=> S-Ribosyl-L-homocysteine. S-Adenosyl-L-homocysteine + H2O <=> S-Ribosyl-L-homocysteine + Adenine (R00194, EC 3.2.2.9). Catalysed by adenosylhomocysteine/aminodeoxyfutalosine nucleosidase: HPKB_0101.
- S-Ribosyl-L-homocysteine <=> L-Homocysteine. S-Ribosyl-L-homocysteine <=> (S)-4,5-Dihydroxypentane-2,3-dione + L-Homocysteine (R01291, EC 4.4.1.21). Catalysed by S-ribosylhomocysteine lyase: HPKB_0118.
- 7,8-Dihydroneopterin 3'-triphosphate <=> 6-Pyruvoyltetrahydropterin. 7,8-Dihydroneopterin 3'-triphosphate <=> 6-Pyruvoyltetrahydropterin + Triphosphate (R04286, EC 4.2.3.12). Catalysed by 6-pyruvoyltetrahydropterin/6-carboxytetrahydropterin synthase: HPKB_0900.
- 6-Amino-6-deoxyfutalosine <=> Futalosine. 6-Amino-6-deoxyfutalosine + H2O <=> Futalosine + Ammonia (R10695, EC 3.5.4.40). Catalysed by aminodeoxyfutalosine deaminase: HPKB_0278.
- Ammonia <=> L-Glutamine. ATP + L-Glutamate + Ammonia <=> ADP + Orthophosphate + L-Glutamine (R00253, EC 6.3.1.2). Catalysed by glutamine synthetase: HPKB_0829.
- L-Arginine <=> L-Ornithine + Urea. L-Arginine + H2O <=> L-Ornithine + Urea (R00551, EC 3.5.3.1). Catalysed by arginase: rocF (HPKB_1441).
- (8S)-3',8-Cyclo-7,8-dihydroguanosine 5'-triphosphate <=> Precursor Z. (8S)-3',8-Cyclo-7,8-dihydroguanosine 5'-triphosphate + H2O <=> Precursor Z + Diphosphate (R11372, EC 4.6.1.17). Catalysed by cyclic pyranopterin monophosphate synthase: moaC (HPKB_0552).
- Precursor Z <=> Molybdopterin. Precursor Z + 2 Thiocarboxy-[sulfur-carrier protein] <=> Molybdopterin + 2 Sulfur-carrier protein (R09395, EC 2.8.1.12). Catalysed by molybdopterin synthase catalytic subunit: HPKB_0550.
- Molybdopterin <=> Adenylated molybdopterin. ATP + Molybdopterin <=> Diphosphate + Adenylated molybdopterin (R09726, EC 2.7.7.75). Catalysed by molybdopterin adenylyltransferase: mogA (HPKB_0551).
- L-Serine <=> Pyruvate. L-Serine <=> Pyruvate + Ammonia (R00220, EC 4.3.1.17). Catalysed by L-serine dehydratase: HPKB_0140.
- 8-Amino-7-(carboxyamino)nonanoate <=> Dethiobiotin. 8-Amino-7-(carboxyamino)nonanoate + ATP <=> Dethiobiotin + ADP + Orthophosphate (R12934, EC 6.3.3.3). Catalysed by dethiobiotin synthetase: HPKB_1294.
- UDP-N-acetyl-2-amino-2-deoxy-D-glucuronate <=> UDP-2-acetamido-2-deoxy-alpha-D-ribo-hex-3-uluronate. UDP-N-acetyl-2-amino-2-deoxy-D-glucuronate + NAD+ <=> UDP-2-acetamido-2-deoxy-alpha-D-ribo-hex-3-uluronate + NADH + H+ (R10140, EC 1.1.1.335). Catalysed by UDP-N-acetyl-2-amino-2-deoxyglucuronate dehydrogenase: HPKB_0669.
- (S)-1-Pyrroline-5-carboxylate <=> L-Proline. L-Proline + NADP+ <=> (S)-1-Pyrroline-5-carboxylate + NADPH + H+ (R01251, EC 1.5.1.2). Catalysed by pyrroline-5-carboxylate reductase: HPKB_1088.
- UDP-alpha-D-galactose <=> UDP-glucose. UDP-glucose <=> UDP-alpha-D-galactose (R00291, EC 5.1.3.2). Catalysed by UDP-glucose 4-epimerase: HPKB_1023.
- 1-Acyl-sn-glycerol 3-phosphate <=> Phosphatidate. Phosphatidate + CoA <=> 1-Acyl-sn-glycerol 3-phosphate + Acyl-CoA (R02241, EC 2.3.1.51). Catalysed by 1-acyl-sn-glycerol-3-phosphate acyltransferase: plsC (HPKB_0053).
- (S)-1-Pyrroline-5-carboxylate <=> L-Proline. L-Proline + NAD+ <=> (S)-1-Pyrroline-5-carboxylate + NADH + H+ (R01248, EC 1.5.1.2). Catalysed by pyrroline-5-carboxylate reductase: HPKB_1088.
- Phenylpyruvate <=> L-Phenylalanine. L-Phenylalanine + 2-Oxoglutarate <=> Phenylpyruvate + L-Glutamate (R00694, EC 2.6.1.1). Catalysed by aspartate aminotransferase: aspB.
- D-Glucose 1-phosphate <=> D-Glucose 6-phosphate (R08639, EC 5.4.2.2). Catalysed by phosphomannomutase / phosphoglucomutase: HPKB_1211.
- Ubiquinone + NADH + H+ => Ubiquinol + NAD+. Ubiquinone + NADH + H+ + 4 H+ <=> Ubiquinol + NAD+ + 4 H+ (R11945, EC 7.1.1.2). Catalysed by NADH-quinone oxidoreductase subunit A: nuoA (HPKB_1196); NADH-quinone oxidoreductase subunit B: nuoB (HPKB_1197); NADH-quinone oxidoreductase subunit C: nuoC (HPKB_1198); NADH-quinone oxidoreductase subunit D: nuoD (HPKB_1199); NADH-quinone oxidoreductase subunit E: HPKB_1200; NADH-quinone oxidoreductase subunit F: HPKB_1201; NADH-quinone oxidoreductase subunit G: HPKB_1202; NADH-quinone oxidoreductase subunit H: nuoH (HPKB_1203); NADH-quinone oxidoreductase subunit I: nuoI (HPKB_1204); NADH-quinone oxidoreductase subunit J: nuoJ (HPKB_1205); NADH-quinone oxidoreductase subunit K: nuoK (HPKB_1206); NADH-quinone oxidoreductase subunit L: nuoL (HPKB_1207); NADH-quinone oxidoreductase subunit M: nuoM (HPKB_1208); NADH-quinone oxidoreductase subunit N: nuoN (HPKB_1209).
- D-Ribose 5-phosphate <=> 5-Phospho-alpha-D-ribose 1-diphosphate. ATP + D-Ribose 5-phosphate <=> AMP + 5-Phospho-alpha-D-ribose 1-diphosphate (R01049, EC 2.7.6.1). Catalysed by ribose-phosphate pyrophosphokinase: prsA (HPKB_0606).
- Malonyl-[acyl-carrier protein] + Hexadecanoyl-[acp] <=> 3-Oxostearoyl-[acp]. Hexadecanoyl-[acp] + Malonyl-[acyl-carrier protein] <=> 3-Oxostearoyl-[acp] + Acyl-carrier protein + CO2 (R07762, EC 2.3.1.179). Catalysed by 3-oxoacyl-[acyl-carrier-protein] synthase II: fabF.
- 3-Oxostearoyl-[acp] <=> (3R)-3-Hydroxyoctadecanoyl-[acyl-carrier protein]. 3-Oxostearoyl-[acp] + NADPH + H+ <=> (3R)-3-Hydroxyoctadecanoyl-[acyl-carrier protein] + NADP+ (R07763, EC 1.1.1.100). Catalysed by 3-oxoacyl-[acyl-carrier protein] reductase: fabG.
- (3R)-3-Hydroxyoctadecanoyl-[acyl-carrier protein] <=> (2E)-Octadecenoyl-[acp]. (3R)-3-Hydroxyoctadecanoyl-[acyl-carrier protein] <=> (2E)-Octadecenoyl-[acp] + H2O (R07764, EC 2.3.1.-, 4.2.1.-). Catalysed by 3-hydroxyacyl-[acyl-carrier-protein] dehydratase: fabZ.
- (2E)-Octadecenoyl-[acp] <=> Octadecanoyl-[acyl-carrier protein]. (2E)-Octadecenoyl-[acp] + NADH + H+ <=> Octadecanoyl-[acyl-carrier protein] + NAD+ (R07765, EC 1.3.1.9). Catalysed by enoyl-[acyl-carrier protein] reductase I: HPKB_0203.
- CoA <=> Acyl-carrier protein. CoA + Apo-[acyl-carrier protein] <=> Adenosine 3',5'-bisphosphate + Acyl-carrier protein (R01625, EC 2.7.8.7). Catalysed by holo-[acyl-carrier protein] synthase: acpS (HPKB_0542).
- Acetoacetyl-CoA <=> Acetoacetate. Succinyl-CoA + Acetoacetate <=> Succinate + Acetoacetyl-CoA (R00410, EC 2.8.3.5). Catalysed by 3-oxoacid CoA-transferase subunit A: scoA (HPKB_0656); 3-oxoacid CoA-transferase subunit B: HPKB_0655.
- Propanoyl-CoA <=> Propanoyl phosphate. Propanoyl-CoA + Orthophosphate <=> Propanoyl phosphate + CoA (R00921, EC 2.3.1.8). Catalysed by phosphate acetyltransferase: HPKB_0872.
- Fumarate <=> L-Aspartate. L-Aspartate <=> Fumarate + Ammonia (R00490, EC 4.3.1.1). Catalysed by aspartate ammonia-lyase: aspA (HPKB_0695).
- L-Glutamate <=> L-Glutamine. L-Glutamine + H2O <=> L-Glutamate + Ammonia (R00256, EC 6.3.5.5). Catalysed by carbamoyl-phosphate synthase large subunit: carB; carbamoyl-phosphate synthase small subunit: carA.
- L-Glutamate <=> D-Glutamate (R00260, EC 5.1.1.3). Catalysed by glutamate racemase: HPKB_0794.
- L-Glutamate <=> (S)-1-Pyrroline-5-carboxylate. (S)-1-Pyrroline-5-carboxylate + NAD+ + 2 H2O <=> L-Glutamate + NADH + H+ (R00707, EC 1.2.1.88). Catalysed by RHH-type transcriptional regulator, proline utilization regulon repressor / proline dehydrogenase / delta 1-pyrroline-5-carboxylate dehydrogenase: HPKB_0063.
- (4R)-4-Hydroxy-2-oxoglutarate <=> L-erythro-4-Hydroxyglutamate. L-erythro-4-Hydroxyglutamate + 2-Oxoglutarate <=> (4R)-4-Hydroxy-2-oxoglutarate + L-Glutamate (R05052, EC 2.6.1.1). Catalysed by aspartate aminotransferase: aspB.
- L-erythro-4-Hydroxyglutamate <=> L-1-Pyrroline-3-hydroxy-5-carboxylate. L-1-Pyrroline-3-hydroxy-5-carboxylate + NAD+ + 2 H2O <=> L-erythro-4-Hydroxyglutamate + NADH + H+ (R04444, EC 1.2.1.88). Catalysed by RHH-type transcriptional regulator, proline utilization regulon repressor / proline dehydrogenase / delta 1-pyrroline-5-carboxylate dehydrogenase: HPKB_0063.
- L-erythro-4-Hydroxyglutamate <=> L-1-Pyrroline-3-hydroxy-5-carboxylate. L-1-Pyrroline-3-hydroxy-5-carboxylate + NADP+ + 2 H2O <=> L-erythro-4-Hydroxyglutamate + NADPH + H+ (R04445, EC 1.2.1.88). Catalysed by RHH-type transcriptional regulator, proline utilization regulon repressor / proline dehydrogenase / delta 1-pyrroline-5-carboxylate dehydrogenase: HPKB_0063.
- L-erythro-4-Hydroxyglutamate <=> L-4-Hydroxyglutamate semialdehyde. L-erythro-4-Hydroxyglutamate + NADH + H+ <=> L-4-Hydroxyglutamate semialdehyde + NAD+ + H2O (R05051, EC 1.2.1.88). Catalysed by RHH-type transcriptional regulator, proline utilization regulon repressor / proline dehydrogenase / delta 1-pyrroline-5-carboxylate dehydrogenase: HPKB_0063.
- Glyoxylate <=> Glycolate. Glycolate + Acceptor <=> Glyoxylate + Reduced acceptor (R00476, EC 1.1.99.14). Catalysed by glycolate dehydrogenase FAD-linked subunit: glcD.
- Acetate <=> Acetyl adenylate. ATP + Acetate <=> Diphosphate + Acetyl adenylate (R00316, EC 6.2.1.1). Catalysed by acetyl-CoA synthetase: HPKB_0407.
- Acetyl adenylate <=> Acetyl-CoA. Acetyl adenylate + CoA <=> AMP + Acetyl-CoA (R00236, EC 6.2.1.1). Catalysed by acetyl-CoA synthetase: HPKB_0407.
- Pyruvate <=> (R)-Lactate. (R)-Lactate + Acceptor <=> Pyruvate + Reduced acceptor (R00297, EC 1.1.99.6). Catalysed by D-lactate dehydrogenase: dld (HPKB_1158).
- Pyruvate <=> L-Cysteine. L-Cysteine + H2O <=> Hydrogen sulfide + Pyruvate + Ammonia (R00782, EC 4.4.1.13). Catalysed by cysteine-S-conjugate beta-lyase: HPKB_0119.
- L-Cystine <=> Thiocysteine. L-Cystine + H2O <=> Pyruvate + Ammonia + Thiocysteine (R02408, EC 4.4.1.13). Catalysed by cysteine-S-conjugate beta-lyase: HPKB_0119.
- L-Cysteate <=> 3-Sulfopyruvate. L-Cysteate + 2-Oxoglutarate <=> 3-Sulfopyruvate + L-Glutamate (R02433, EC 2.6.1.1). Catalysed by aspartate aminotransferase: aspB.
- D-Alanine <=> D-Alanyl-D-alanine. ATP + 2 D-Alanine <=> ADP + Orthophosphate + D-Alanyl-D-alanine (R01150, EC 6.3.2.4). Catalysed by D-alanine-D-alanine ligase: ddl (HPKB_0610).
- 3-Sulfinylpyruvate <=> 3-Sulfino-L-alanine. 3-Sulfino-L-alanine + 2-Oxoglutarate <=> 3-Sulfinylpyruvate + L-Glutamate (R02619, EC 2.6.1.1). Catalysed by aspartate aminotransferase: aspB.
- L-Cysteine + [Enzyme]-cysteine <=> [Enzyme]-S-sulfanylcysteine. [Enzyme]-cysteine + L-Cysteine <=> [Enzyme]-S-sulfanylcysteine + L-Alanine (R07460, EC 2.8.1.7). Catalysed by cysteine desulfurase: HPKB_0230.
- Mercaptopyruvate <=> L-Cysteine. L-Cysteine + 2-Oxoglutarate <=> Mercaptopyruvate + Glutamate (R00896, EC 2.6.1.1). Catalysed by aspartate aminotransferase: aspB.
- (9Z,12Z,15Z)-Octadecatrienoic acid <=> Phosphatidylcholine. Phosphatidylcholine + H2O <=> 1-Acyl-sn-glycero-3-phosphocholine + (9Z,12Z,15Z)-Octadecatrienoic acid (R07859, EC 3.1.1.4). Catalysed by phospholipase A1/A2: HPKB_0838.
- (9Z,12Z,15Z)-Octadecatrienoic acid <=> Phosphatidylcholine. Phosphatidylcholine + H2O <=> 2-Acyl-sn-glycero-3-phosphocholine + (9Z,12Z,15Z)-Octadecatrienoic acid (R07860, EC 3.1.1.32). Catalysed by phospholipase A1/A2: HPKB_0838.
- D-Phenylalanine <=> Phenylpyruvate. D-Phenylalanine + H2O + Quinone <=> Phenylpyruvate + Ammonia + Hydroquinone (R01374, EC 1.4.5.1). Catalysed by D-amino-acid dehydrogenase: HPKB_0911.
- 2-Phenylacetamide <=> Phenylacetic acid. 2-Phenylacetamide + H2O <=> Phenylacetic acid + Ammonia (R02540, EC 3.5.1.4). Catalysed by amidase: amiE (HPKB_0305).
- GTP <=> Guanosine 3'-diphosphate 5'-triphosphate. ATP + GTP <=> AMP + Guanosine 3'-diphosphate 5'-triphosphate (R00429, EC 2.7.6.5). Catalysed by GTP diphosphokinase / guanosine-3',5'-bis(diphosphate) 3'-diphosphatase: HPKB_0575.
- Guanosine 3'-diphosphate 5'-triphosphate <=> Guanosine 3',5'-bis(diphosphate). Guanosine 3'-diphosphate 5'-triphosphate + H2O <=> Guanosine 3',5'-bis(diphosphate) + Orthophosphate (R03409, EC 3.6.1.11, 3.6.1.40). Catalysed by exopolyphosphatase / guanosine-5'-triphosphate,3'-diphosphate pyrophosphatase: ppx (HPKB_0289).
- Guanosine 3',5'-bis(diphosphate) <=> GDP. Guanosine 3',5'-bis(diphosphate) + H2O <=> GDP + Diphosphate (R00336, EC 3.1.7.2). Catalysed by GTP diphosphokinase / guanosine-3',5'-bis(diphosphate) 3'-diphosphatase: HPKB_0575.
- 3',5'-Cyclic GMP <=> GMP. 3',5'-Cyclic GMP + H2O <=> GMP (R01234, EC 3.1.4.17). Catalysed by 3',5'-cyclic-nucleotide phosphodiesterase: HPKB_0410.
